Francisella_tularensis_subsp._novicida_U112_SEED_model (yw595/SEED): Isoprenoid Biosynthesis
Organism: Francisella tularensis subsp. novicida U112
3 reactions and 2 genes.

1. MECDPDH
   NADH + H+ + 2-C-methyl-D-erythritol2-4-cyclodiphosphate → H2O + NAD + 1-Hydroxy-2-methyl-2-butenyl 4-diphosphate  (cytosol)
   Genes: peg.1065

2. 1-hydroxy-2-methyl-2-(E)-butenyl 4-diphosphate reductase (ipdp), EC 1.17.1.2
   NADH + H+ + 1-Hydroxy-2-methyl-2-butenyl 4-diphosphate → H2O + NAD + Isopentenyldiphosphate  (cytosol)
   Genes: peg.348

3. 1-hydroxy-2-methyl-2-(E)-butenyl 4-diphosphate reductase (dmpp), EC 1.17.1.2
   NADH + H+ + 1-Hydroxy-2-methyl-2-butenyl 4-diphosphate → H2O + NAD + DMAPP  (cytosol)
   Genes: peg.348